AGORA2 Escherichia coli KTE137: Vitamin B2 metabolism
Organism: Escherichia coli KTE137
16 reactions and 23 genes.

1. 3,4-Dihydroxy-2-butanone-4-phosphate synthase, EC 4.1.99.12
   D-ribulose 5-phosphate(2-) → 3,4-dihydroxy-2-butanone 4-phosphate + Formate + H+  (cytosol)
   Genes: 1169387.3.3244_6.peg

2. riboflavin synthase, EC 2.5.1.9
   4-(1-D-Ribitylamino)-5-aminouracil + 3,4-dihydroxy-2-butanone 4-phosphate → 6,7-Dimethyl-8-(1-D-ribityl)lumazine + 2 H2O + phosphate  (cytosol)
   Genes: 1169387.3.478_8.peg

3. riboflavin synthase, EC 2.5.1.9
   2 6,7-Dimethyl-8-(1-D-ribityl)lumazine → 4-(1-D-Ribitylamino)-5-aminouracil + Riboflavin  (cytosol)
   Genes: 1169387.3.1688_10.peg

4. CTP:riboflavin 5-phosphotransferase
   CTP + Riboflavin ⇌ CDP + FMN + H+  (cytosol)
   Genes: WP_001296434.1

5. Acid Phosphatase (FMN), EC 3.1.3.2
   FMN + H2O → phosphate + Riboflavin  (cytosol)
   Genes: WP_000114254.1

6. Riboflavin Kinase, EC 2.7.1.26
   ATP + Riboflavin → ADP + FMN + H+  (cytosol)
   Genes: 1169387.3.121_19_17.peg

7. FMN Adenylyltransferase, EC 2.7.7.2
   ATP + FMN + H+ → FAD + Diphosphate  (cytosol)
   Genes: 1169387.3.121_19_17.peg

8. FMN reductase, EC 1.5.1.29
   FMN + H+ + NADH → Reduced FMN + NAD+  (cytosol)
   Genes: WIY_RS18435 or WP_001179443.1

9. diaminohydroxyphosphoribosylaminopryrimidine deaminase (25drapp), EC 3.5.4.26
   2,5-Diamino-6-(ribosylamino)-4-(3H)-pyrimidinone 5-phosphate + H2O + H+ → 5-Amino-6-(5-phosphoribosylamino)uracil + Ammonium  (cytosol)
   Genes: 1169387.3.477_2_5.peg

10. 5-amino-6-(5-phosphoribosylamino)uracil reductase, EC 1.1.1.193
   5-Amino-6-(5-phosphoribosylamino)uracil + H+ + NADPH → 5-Amino-6-(5-phosphoribitylamino)uracil + NADP+  (cytosol)
   Genes: 1169387.3.477_2_5.peg

11. pyrimidine phosphatase, EC 3.1.3.-
   5-Amino-6-(5-phosphoribitylamino)uracil + H2O → 4-(1-D-Ribitylamino)-5-aminouracil + phosphate  (cytosol)
   Genes: WP_001298457.1

12. Ferroxidase, EC 1.16.3.1
   4 Fe2+ + 4 H+ + O2 → 4 Fe3+ + 2 H2O  (cytosol)
   Genes: WIY_RS19040

13. GTP cyclohydrolase II, EC 3.5.4.25
   GTP + 3 H2O → 2,5-Diamino-6-hydroxy-4-(5-phosphoribosylamino)-pyrimidine + Formate + 2 H+ + Diphosphate  (cytosol)
   Genes: 1169387.3.1370.peg

14. diaminohydroxyphosphoribosylaminopyrimidine deaminase, EC 3.5.4.26
   2,5-Diamino-6-hydroxy-4-(5-phosphoribosylamino)-pyrimidine + H2O + H+ → 5-Amino-6-(5-phosphoribosylamino)uracil + Ammonium  (cytosol)
   Genes: (WIY_RS21010 and WIY_RS21010) or (WIY_RS08725 or WP_000012245.1)

15. GTP diphosphokinase, EC 2.7.6.5
   ATP + GTP → AMP + Guanosine 3-diphosphate 5-triphosphate + H+  (cytosol)
   Genes: WIY_RS09235 or WIY_RS04595 or WP_000226815.1

16. 5-Nucleotidase (dTMP), EC 3.1.3.35, 3.1.3.5, 3.1.3.89
   H2O + NMN → phosphate + N-Ribosylnicotinamide  (cytosol)
   Genes: (WIY_RS02990 or WIY_RS20685 or WIY_RS02980 or WIY_RS02995) or WIY_RS02320

Genes: WP_000114254.1, 1169387.3.477_2_5.peg, 1169387.3.3244_6.peg, WIY_RS21010, WIY_RS08725, WP_000012245.1, WIY_RS19040, 1169387.3.121_19_17.peg, WIY_RS18435, WP_001179443.1, 1169387.3.1370.peg, WIY_RS09235, WIY_RS04595, WP_000226815.1, WIY_RS02990, WIY_RS20685, WIY_RS02980, WIY_RS02995, WIY_RS02320, WP_001298457.1, WP_001296434.1, 1169387.3.478_8.peg, 1169387.3.1688_10.peg